One subsystem of AGORA2 Salmonella enterica subsp enterica serovar Dublin str CT 02021853, a genome-scale metabolic model of Salmonella enterica subsp enterica serovar Dublin str CT 02021853, version 2.01: 30 reactions and 43 genes.

1. Deoxyribokinase, EC 2.7.1.15
   ATP + 2-deoxy-D-ribose → 2-deoxy-D-ribose 5-phosphate(2-) + ADP + H+  (cytosol)
   Genes: WP_001575213.1 or SED_RS20585 or WP_000350272.1 or WP_000844728.1 or SED_RS20120

2. Deoxyribose-Phosphate Aldolase, EC 4.1.2.4
   2-deoxy-D-ribose 5-phosphate(2-) → Acetaldehyde + Glyceraldehyde 3-phosphate  (cytosol)

3. Transaldolase, EC 2.2.1.2
   Glyceraldehyde 3-phosphate + Sedoheptulose 7-phosphate ⇌ D-Erythrose 4-phosphate + D-Fructose 6-phosphate  (cytosol)
   Genes: 439851.8.100_41.peg or 439851.8.2828_41.peg

4. Sedoheptulose 1,7-bisphosphate D-glyceraldehyde-3-phosphate-lyase, EC 4.1.2.13
   Sedoheptulose 1,7-bisphosphate ⇌ Dihydroxyacetone phosphate + D-Erythrose 4-phosphate  (cytosol)
   Genes: SED_RS16515 or SED_RS12240

5. Transketolase, EC 2.2.1.1
   D-Erythrose 4-phosphate + D-xylulose 5-phosphate(2-) ⇌ D-Fructose 6-phosphate + Glyceraldehyde 3-phosphate  (cytosol)
   Genes: 439851.8.2687_43.peg or 439851.8.2688_44.peg or 439851.8.2829_42.peg or 439851.8.3377_42.peg

6. D-xylulose-5-phosphate:thiamin diphosphate glycolaldehydetransferase
   H+ + Thiamine diphosphate + D-xylulose 5-phosphate(2-) ⇌ alpha,beta-Dihydroxyethyl-ThDP + Glyceraldehyde 3-phosphate  (cytosol)
   Genes: WP_000006777.1

7. Transketolase, EC 2.2.1.1
   alpha-D-Ribose 5-phosphate + D-xylulose 5-phosphate(2-) ⇌ Glyceraldehyde 3-phosphate + Sedoheptulose 7-phosphate  (cytosol)
   Genes: 439851.8.2687_43.peg or 439851.8.2688_44.peg or 439851.8.2829_42.peg or 439851.8.3377_42.peg

8. ATPSedoheptulose 7-phosphate 1-phosphotransferase, EC 2.7.1.11
   ATP + Sedoheptulose 7-phosphate → ADP + H+ + Sedoheptulose 1,7-bisphosphate  (cytosol)
   Genes: SED_RS21450

9. 2-Deoxy-D-Ribose 1-Phosphate 1, 5-Phosphomutase Ec:5.4.2.7
   2-Deoxy-D-ribose 1-phosphate ⇌ 2-deoxy-D-ribose 5-phosphate(2-)  (cytosol)
   Genes: (SED_RS23895 or WP_000816456.1) or SED_RS22730

10. beta-D-Glucose-6-phosphateNADP+ 1-oxoreductase, EC 1.1.1.49
   beta-D-glucose 6-phosphate + NADP+ ⇌ 6-phospho-D-glucono-1,5-lactone + H+ + NADPH  (cytosol)
   Genes: 439851.8.1408_46.peg

11. 6-Phosphogluconolactonase, EC 3.1.1.31
   6-phospho-D-glucono-1,5-lactone + H2O → 6-Phospho-D-gluconate + H+  (cytosol)
   Genes: 439851.8.936_32.peg

12. 6-phosphogluconate dehydratase, EC 4.2.1.12
   6-Phospho-D-gluconate → 2-Dehydro-3-deoxy-D-gluconate 6-phosphate + H2O  (cytosol)
   Genes: 439851.8.1409_2.peg

13. 2-dehydro-3-deoxy-phosphogluconate aldolase, EC 4.1.2.14
   2-Dehydro-3-deoxy-D-gluconate 6-phosphate → Glyceraldehyde 3-phosphate + Pyruvate  (cytosol)

14. Phosphogluconate Dehydrogenase, EC 1.1.1.351, 1.1.1.44
   6-Phospho-D-gluconate + NADP+ → CO2 + NADPH + D-ribulose 5-phosphate(2-)  (cytosol)
   Genes: 439851.8.2420_18.peg

15. Ribulose 5-Phosphate 3-Epimerase, EC 5.1.3.1
   D-ribulose 5-phosphate(2-) ⇌ D-xylulose 5-phosphate(2-)  (cytosol)
   Genes: (WP_000816284.1 or SED_RS18585 or SED_RS21535) or (SED_RS12010 or WP_001523512.1)

16. Ribose-5-Phosphate Isomerase, EC 5.3.1.6
   alpha-D-Ribose 5-phosphate ⇌ D-ribulose 5-phosphate(2-)  (cytosol)

17. glucose 6-phosphate dehydrogenase
   D-Glucose 6-phosphate + NADP+ → 6-phospho-D-glucono-1,5-lactone + H+ + NADPH  (cytosol)
   Genes: 439851.8.1408_46.peg

18. Glucose dehydrogenase (ubiquinone-8 as acceptor), periplasmatic
   D-glucose [periplasm] + H2O [periplasm] + Ubiquinone-8 [cytosol] → D-gluconate [periplasm] + H+ [periplasm] + Ubiquinol-8 [cytosol]

19. beta-D-Glucose:quinone 1-oxoreductase (menaquinone)
   beta D-glucose + Menaquinone 8 ⇌ Gluconolactone + Menaquinol 8  (cytosol)
   Genes: 439851.8.1017_17.peg or 439851.8.271_17.peg

20. D-Glucono-1,5-lactone lactonohydrolase, EC 3.1.1.17
   Gluconolactone + H2O ⇌ D-gluconate + H+  (cytosol)
   Genes: WP_000210984.1

21. Gluconate dehydratase, EC 4.2.1.39
   D-gluconate → 2-Dehydro-3-deoxy-D-gluconate + H2O  (cytosol)
   Genes: SED_RS19680

22. gluconokinase, EC 2.7.1.12
   ATP + D-gluconate → 6-Phospho-D-gluconate + ADP + H+  (cytosol)
   Genes: (WP_000108344.1 or SED_RS23400 or SED_RS18870) or (WP_000108344.1 or SED_RS23400 or SED_RS18870)

23. beta-D-Glucose:quinone 1-oxoreductase (ubiquinone), irreversible
   beta D-glucose + Ubiquinone-8 → Gluconolactone + Ubiquinol-8  (cytosol)
   Genes: 439851.8.1017_17.peg or 439851.8.271_17.peg

24. ATP:Sedoheptulose 1-Phosphotransferase, EC 2.7.1.3
   Sedoheptulose + ATP ⇌ Sedoheptulose 1-phosphate + ADP + H+  (cytosol)
   Genes: SED_RS21845

25. Phosphopentomutase, EC 5.4.2.-, 5.4.2.2, 5.4.2.7
   alpha-D-Ribose 1-phosphate ⇌ alpha-D-Ribose 5-phosphate  (cytosol)
   Genes: (SED_RS23895 or WP_000816456.1) or SED_RS22730

26. Phosphoribosylpyrophosphate Synthetase, EC 2.7.6.1
   ATP + alpha-D-Ribose 5-phosphate ⇌ AMP + H+ + 5-Phospho-alpha-D-ribose 1-diphosphate  (cytosol)
   Genes: (WP_001518537.1 or SED_RS07775) or WP_000226838.1

27. Ribokinase, EC 2.7.1.15
   ATP + D-ribose → ADP + H+ + alpha-D-Ribose 5-phosphate  (cytosol)
   Genes: WP_001575213.1 or SED_RS20585 or WP_000350272.1 or WP_000844728.1 or SED_RS20120

28. D-Ribulokinase, EC 2.7.1.47
   ATP + D-ribulose → ADP + H+ + D-ribulose 5-phosphate(2-)  (cytosol)
   Genes: (SED_RS00945 or WP_000951811.1) or (WP_001182156.1 or SED_RS12270)

29. L-ribulokinase (L-ribulose), EC 2.7.1.16
   ATP + L-Ribulose → ADP + H+ + L-Ribulose 5-phosphate  (cytosol)
   Genes: SED_RS00945 or WP_000951811.1

30. Xylulokinase, EC 2.7.1.17
   ATP + D-xylulose → ADP + H+ + D-xylulose 5-phosphate(2-)  (cytosol)
   Genes: SED_RS19490

Genes: WP_001575213.1, SED_RS20585, WP_000350272.1, WP_000844728.1, SED_RS20120, 439851.8.1409_2.peg, SED_RS16515, SED_RS12240, WP_000210984.1, 439851.8.1408_46.peg, SED_RS19680, 439851.8.2420_18.peg, WP_000108344.1, SED_RS23400, SED_RS18870, 439851.8.1017_17.peg, 439851.8.271_17.peg, SED_RS21845, SED_RS21450, 439851.8.936_32.peg, SED_RS23895, WP_000816456.1, SED_RS22730, WP_001518537.1, SED_RS07775, WP_000226838.1, SED_RS00945, WP_000951811.1, WP_001182156.1, SED_RS12270, WP_000816284.1, SED_RS18585, SED_RS21535, SED_RS12010, WP_001523512.1, 439851.8.100_41.peg, 439851.8.2828_41.peg, WP_000006777.1, 439851.8.2687_43.peg, 439851.8.2688_44.peg, 439851.8.2829_42.peg, 439851.8.3377_42.peg, SED_RS19490

Subsystem: Pentose phosphate pathway